A KEGG organism pathway
Organism: Marmota marmota marmota (Alpine marmot) (Eukaryotes > Animals > Mammals > Rodents) (part 8 of 15)
Derived from the reference map by orthology, which does not show that the pathway is active here.

[Further reactions]
  (Glc)3 (GlcNAc)2 (Man)9 (PP-Dol)1 + Protein asparagine <=> Dolichyl diphosphate + (Glc)3 (GlcNAc)2 (Man)9 (Asn)1. Protein asparagine + G00008 <=> Dolichyl diphosphate + G00009 (R05976, EC 2.4.99.18). Catalysed by dolichyl-diphosphooligosaccharide---protein glycosyltransferase subunit 4: Ost4 (107137432), 107160442; dolichyl-diphosphooligosaccharide---protein glycosyltransferase: Stt3b (107145532), Stt3a (107153492); dolichyl-diphosphooligosaccharide---protein glycosyltransferase subunit 1 (ribophorin I): Rpn1 (107160098); dolichyl-diphosphooligosaccharide---protein glycosyltransferase subunit 2 (ribophorin II): Rpn2 (107138283); dolichyl-diphosphooligosaccharide---protein glycosyltransferase subunit DAD1/OST2: Dad1 (107148301); dolichyl-diphosphooligosaccharide---protein glycosyltransferase subunit DDOST/WBP1: Ddost (107142168).
  ADP + Orthophosphate <=> ATP + H2O. ATP + H2O <=> ADP + Orthophosphate (R00086, EC 3.6.1.15, 3.6.1.5, 3.6.1.-). Catalysed by adenosinetriphosphatase: 107159114; apyrase: Entpd3 (107145477), 107149751, 107149929, Entpd8 (107159203); nucleoside-triphosphatase: Ntpcr (107157912).
  Malonyl-[acyl-carrier protein] + Hexadecanoyl-[acp] <=> 3-Oxostearoyl-[acp]. Hexadecanoyl-[acp] + Malonyl-[acyl-carrier protein] <=> 3-Oxostearoyl-[acp] + Acyl-carrier protein + CO2 (R07762, EC 2.3.1.179, 2.3.1.199). Catalysed by 3-oxoacyl-[acyl-carrier-protein] synthase II: Oxsm; elongation of very long chain fatty acids protein 6: Elovl6 (107141174).
  Octanoyl-[acp] <=> Octanoic acid. Octanoyl-[acp] + H2O <=> Acyl-carrier protein + Octanoic acid (R08157, EC 3.1.2.21). Catalysed by medium-chain acyl-[acyl-carrier-protein] hydrolase: Olah.
  Decanoyl-[acp] <=> Decanoic acid. Decanoyl-[acp] + H2O <=> Acyl-carrier protein + Decanoic acid (R08158, EC 3.1.2.21). Catalysed by medium-chain acyl-[acyl-carrier-protein] hydrolase: Olah.
  Tetradecanoyl-[acp] <=> Tetradecanoic acid. Tetradecanoyl-[acp] + H2O <=> Acyl-carrier protein + Tetradecanoic acid (R08159, EC 3.1.2.14). Catalysed by fatty acid synthase, animal type: Fasn.
  Hexadecanoyl-[acp] <=> Hexadecanoic acid. Hexadecanoyl-[acp] + H2O <=> Acyl-carrier protein + Hexadecanoic acid (R01706, EC 2.3.1.85). Catalysed by fatty acid synthase, animal type: Fasn.
  Hexadecanoic acid <=> Palmitoyl-CoA. Palmitoyl-CoA + H2O <=> CoA + Hexadecanoic acid (R01274, EC 3.1.2.2, 3.1.2.22). Catalysed by acyl-coenzyme A thioesterase 1/2/4: 107144481, 107144493, 107148947; palmitoyl-protein thioesterase: Ppt1 (107141910), Ppt2 (107143755); acyl-coenzyme A thioesterase 7: Acot7 (107155554), 107159506.
  Palmitoyl-CoA + Retinol <=> CoA + Retinyl palmitate (R02367, EC 2.3.1.76). Catalysed by diacylglycerol O-acyltransferase 1: Dgat1; diacylglycerol O-acyltransferase 2-like protein 4: Awat2 (107155653).
  Links Retinyl palmitate and Hexadecanoic acid + Retinol. Retinyl palmitate + H2O <=> Retinol + Hexadecanoic acid (R02368, EC 3.1.1.-). Catalysed by patatin-like phospholipase domain-containing protein 4: Pnpla4 (107158741).
  Retinol <=> Retinal. Retinol + NAD+ <=> Retinal + NADH + H+ (R02124, EC 1.1.1.1, 1.1.1.105). Catalysed by S-(hydroxymethyl)glutathione dehydrogenase / alcohol dehydrogenase: Adh5 (107141333); retinol dehydrogenase / 3alpha-hydroxysteroid dehydrogenase: Dhrs9; retinol dehydrogenase 16: Rdh16 (107140153); alcohol dehydrogenase 1/7: 107141336, Adh7 (107141337); alcohol dehydrogenase 4: Adh4 (107141335); all-trans-retinol dehydrogenase (NAD+): 107142402; dehydrogenase/reductase SDR family member 7C: Dhrs7c (107158039).
  Retinal <=> beta-Carotene. beta-Carotene + Oxygen <=> 2 Retinal (R00032, EC 1.13.11.63). Catalysed by beta-carotene 15,15'-dioxygenase: Bco1 (107150873).
  Retinal <=> Retinoate. Retinal + NAD+ + H2O <=> Retinoate + NADH + H+ (R02123, EC 1.2.1.36). Catalysed by retinal dehydrogenase: Aldh1a2 (107138067), Aldh1a1 (107148280), Aldh1a3 (107148468).
  Retinoate <=> all-trans-4-Hydroxyretinoic acid. Retinoate + [Reduced NADPH---hemoprotein reductase] + Oxygen <=> all-trans-4-Hydroxyretinoic acid + [Oxidized NADPH---hemoprotein reductase] + H2O (R08392, EC 1.14.14.1, 1.14.14.-). Catalysed by cytochrome P450 family 1 subfamily A1: 107137939; cytochrome P450 family 1 subfamily A2: 107137940; cytochrome P450 family 2 subfamily A: 107151438; cytochrome P450 family 2 subfamily B: 107151434, 107151634; cytochrome P450 family 2 subfamily C: 107149731, 107149732, 107149742, 107149743; cytochrome P450 family 2 subfamily S1: 107151433; cytochrome P450 family 2 subfamily W1: 107156017; cytochrome P450 family 3 subfamily A: 107133689, 107155930, 107155932; cytochrome P450 family 26 subfamily A: 107154487; cytochrome P450 family 26 subfamily B: 107137180; cytochrome P450 family 26 subfamily C: 107154486; cytochrome P450 family 2 subfamily C18: 107149729.
  Retinal <=> Retinoate. Retinal + Oxygen + H2O <=> Retinoate + Hydrogen peroxide (R02125, EC 1.2.3.1). Catalysed by aldehyde oxidase: 107138360, Aox1 (107138590), 107138591.
  Links Retinol and Retinyl ester. Acyl-CoA + Retinol <=> CoA + Retinyl ester (R02366, EC 2.3.1.76). Catalysed by diacylglycerol O-acyltransferase 1: Dgat1; diacylglycerol O-acyltransferase 2-like protein 4: Awat2.
  Links Retinyl ester and 11-cis-Retinol. Retinyl ester + H2O <=> 11-cis-Retinol + Fatty acid (R08388, EC 3.1.1.64). Catalysed by retinoid isomerohydrolase / lutein isomerase: Rpe65 (107146458).
  11-cis-Retinol <=> 11-cis-Retinyl palmitate. Palmitoyl-CoA + 11-cis-Retinol <=> CoA + 11-cis-Retinyl palmitate (R08381, EC 2.3.1.76). Catalysed by diacylglycerol O-acyltransferase 1: Dgat1.
  11-cis-Retinol <=> 11-cis-Retinyl palmitate. Palmitoylphosphatidylcholine + 11-cis-Retinol <=> 11-cis-Retinyl palmitate + 2-Acyl-sn-glycero-3-phosphocholine (R08389, EC 2.3.1.135). Catalysed by phosphatidylcholine-retinol O-acyltransferase: Lrat (107141279).
  Retinol <=> Retinal. Retinol + NADP+ <=> Retinal + NADPH + H+ (R08379, EC 1.1.1.300, 1.1.1.-). Catalysed by short-chain dehydrogenase/reductase 3: Dhrs3 (107155480); dehydrogenase/reductase SDR family member 4: 107147895; retinol dehydrogenase 8: Rdh8 (125613802); retinol dehydrogenase 10: Rdh10 (107142283); retinol dehydrogenase 11: Rdh11 (107146325); retinol dehydrogenase 12: Rdh12 (107146335); retinol dehydrogenase 13: Rdh13 (107158911).
  Links Retinol and Retinyl ester. Phosphatidylcholine + Retinol <=> 2-Acyl-sn-glycero-3-phosphocholine + Retinyl ester (R08387, EC 2.3.1.135). Catalysed by phosphatidylcholine-retinol O-acyltransferase: Lrat.
  CoA <=> Acyl-carrier protein. CoA + Apo-[acyl-carrier protein] <=> Adenosine 3',5'-bisphosphate + Acyl-carrier protein (R01625, EC 2.7.8.-). Catalysed by 4'-phosphopantetheinyl transferase: Aasdhppt (107145890).
  Pantetheine 4'-phosphate <=> Dephospho-CoA. Dephospho-CoA + H2O <=> Pantetheine 4'-phosphate + AMP (R03036, EC 3.6.1.9). Catalysed by ectonucleotide pyrophosphatase/phosphodiesterase family member 1/3: Enpp3 (107155415), Enpp1 (107155437).
  Acetyl-CoA <=> Malonyl-CoA. Malonyl-CoA <=> Acetyl-CoA + CO2 (R00233, EC 4.1.1.9). Catalysed by malonyl-CoA decarboxylase: Mlycd (107151040).
  Malonyl-CoA <=> Very-long-chain 3-oxoacyl-CoA. Very-long-chain acyl-CoA + Malonyl-CoA <=> Very-long-chain 3-oxoacyl-CoA + CO2 + CoA (R10825, EC 2.3.1.199). Catalysed by elongation of very long chain fatty acids protein 6: Elovl6; elongation of very long chain fatty acids protein 2: 107140745, Elovl2 (107149247); elongation of very long chain fatty acids protein 5: Elovl5 (107144007); elongation of very long chain fatty acids protein 1: Elovl1 (107141864); elongation of very long chain fatty acids protein 3: Elovl3 (107149995); elongation of very long chain fatty acids protein 4: Elovl4 (107153385); elongation of very long chain fatty acids protein 7: Elovl7 (107151869).
  Acetoacetyl-CoA <=> Acetoacetate. Succinyl-CoA + Acetoacetate <=> Succinate + Acetoacetyl-CoA (R00410, EC 2.8.3.5). Catalysed by 3-oxoacid CoA-transferase: 107139793, Oxct2 (107141491), Oxct1 (107146393).
  Acetoacetyl-CoA <=> Acetoacetate. ATP + Acetoacetate + CoA <=> AMP + Diphosphate + Acetoacetyl-CoA (R01357, EC 6.2.1.16). Catalysed by acetoacetyl-CoA synthetase: Aacs (107156372).
  Cholesterol <=> Cholesterol sulfate. Cholesterol + Sulfate <=> Cholesterol sulfate + H2O (R08941, EC 3.1.6.2). Catalysed by steryl-sulfatase: Sts (107158749).
  Cholesterol <=> Cholesterol sulfate. Cholesterol + 3'-Phosphoadenylyl sulfate <=> Cholesterol sulfate + Adenosine 3',5'-bisphosphate (R08977, EC 2.8.2.2). Catalysed by alcohol sulfotransferase: Sult2b1 (107151573).
  3alpha,7alpha-Dihydroxy-5beta-cholestane <=> 3alpha,7alpha,12alpha-Trihydroxy-5beta-cholestane. 3alpha,7alpha-Dihydroxy-5beta-cholestane + [Reduced NADPH---hemoprotein reductase] + Oxygen <=> 3alpha,7alpha,12alpha-Trihydroxy-5beta-cholestane + [Oxidized NADPH---hemoprotein reductase] + H2O (R07204, EC 1.14.14.139). Catalysed by sterol 12-alpha-hydroxylase: 107145454.
  Chenodeoxycholoyl-CoA <=> Chenodeoxycholate. Chenodeoxycholoyl-CoA + AMP + Diphosphate <=> Chenodeoxycholate + CoA + ATP (R08743, EC 6.2.1.7). Catalysed by solute carrier family 27 (fatty acid transporter), member 5: Slc27a5.
  Episterol <=> 5,7,24(28)-Ergostatrienol. Episterol + 2 Ferrocytochrome b5 + Oxygen + 2 H+ <=> 5,7,24(28)-Ergostatrienol + 2 Ferricytochrome b5 + 2 H2O (R07505). Catalysed by Delta7-sterol 5-desaturase: Sc5d.
  24-Methylenecholesterol <=> 24-epi-Campesterol. 24-Methylenecholesterol + NADPH + H+ <=> 24-epi-Campesterol + NADP+ (R11096, EC 1.3.1.-). Catalysed by Delta24-sterol reductase: Dhcr24.
  beta-Alanine <=> beta-Alanyl-L-lysine. ATP + L-Lysine + beta-Alanine <=> ADP + Orthophosphate + beta-Alanyl-L-lysine (R00910, EC 6.3.2.11). Catalysed by carnosine synthase: Carns1 (107156877).
  beta-Alanine <=> Carnosine. ATP + L-Histidine + beta-Alanine <=> ADP + Orthophosphate + Carnosine (R01164, EC 6.3.2.11). Catalysed by carnosine synthase: Carns1.
  Carnosine <=> beta-Alanyl-N(pi)-methyl-L-histidine. S-Adenosyl-L-methionine + Carnosine <=> S-Adenosyl-L-homocysteine + beta-Alanyl-N(pi)-methyl-L-histidine (R02144, EC 2.1.1.22). Catalysed by carnosine N-methyltransferase: Carnmt1 (107148209).
  beta-Alanine <=> Carnosine. Carnosine + H2O <=> beta-Alanine + L-Histidine (R01166, EC 3.4.13.18, 3.4.13.20). Catalysed by beta-Ala-His dipeptidase: Cndp1 (107153992); cytosolic nonspecific dipeptidase: Cndp2 (107153990).
  beta-Alanine + N(pi)-Methyl-L-histidine <=> beta-Alanyl-N(pi)-methyl-L-histidine. ATP + N(pi)-Methyl-L-histidine + beta-Alanine <=> ADP + Orthophosphate + beta-Alanyl-N(pi)-methyl-L-histidine (R03286, EC 6.3.2.11). Catalysed by carnosine synthase: Carns1.
  beta-Alanine + N(pi)-Methyl-L-histidine <=> beta-Alanyl-N(pi)-methyl-L-histidine. beta-Alanyl-N(pi)-methyl-L-histidine + H2O <=> beta-Alanine + N(pi)-Methyl-L-histidine (R03288, EC 3.4.13.20). Catalysed by beta-Ala-His dipeptidase: Cndp1.
  3-Oxopropanoate <=> beta-Alanine. beta-Alanine + 2-Oxoglutarate <=> 3-Oxopropanoate + L-Glutamate (R00908, EC 2.6.1.19). Catalysed by 4-aminobutyrate aminotransferase / (S)-3-amino-2-methylpropionate transaminase: Abat.
  Propanoyl-CoA <=> (S)-Methylmalonyl-CoA. (S)-Methylmalonyl-CoA <=> Propanoyl-CoA + CO2 (R00923, EC 4.1.1.-). Catalysed by ethylmalonyl-CoA/methylmalonyl-CoA decarboxylase: Echdc1 (107155200).
  Methylmalonate <=> (R)-Methylmalonyl-CoA. Methylmalonate + CoA + ATP <=> (R)-Methylmalonyl-CoA + AMP + Diphosphate (R03383, EC 6.2.1.-). Catalysed by malonyl-CoA/methylmalonyl-CoA synthetase: Acsf3 (107150817).
  Propanoyl-CoA <=> 2-Methylacetoacetyl-CoA. Propanoyl-CoA + Acetyl-CoA <=> CoA + 2-Methylacetoacetyl-CoA (R00927, EC 2.3.1.16). Catalysed by acetyl-CoA acyltransferase 2: Acaa2; acetyl-CoA acyltransferase: Hadhb; acetyl-CoA acyltransferase 1: 107145494, 107145495, 107145499.
  Propanoyl-CoA <=> Enzyme N6-(S-propyldihydrolipoyl)lysine. Propanoyl-CoA + Enzyme N6-(dihydrolipoyl)lysine <=> CoA + Enzyme N6-(S-propyldihydrolipoyl)lysine (R10998, EC 2.3.1.168). Catalysed by 2-oxoisovalerate dehydrogenase E2 component (dihydrolipoyl transacylase): Dbt.
  2,5-Dichloro-4-oxohex-2-enedioate <=> 2,5-Dichloro-carboxymethylenebut-2-en-4-olide. 2,5-Dichloro-carboxymethylenebut-2-en-4-olide + H2O <=> 2,5-Dichloro-4-oxohex-2-enedioate (R06835, EC 3.1.1.45). Catalysed by carboxymethylenebutenolidase: Cmbl (107146378).
  L-Glutamate <=> L-Glutamine. L-Glutamine + H2O <=> L-Glutamate + Ammonia (R00256, EC 3.5.1.2, 6.3.5.5). Catalysed by glutaminase: Gls (107138351), Gls2 (107140161); carbamoyl-phosphate synthase / aspartate carbamoyltransferase / dihydroorotase: Cad.
  2-Oxoglutaramate <=> 2-Oxoglutarate. 2-Oxoglutaramate + H2O <=> 2-Oxoglutarate + Ammonia (R00269, EC 3.5.1.3). Catalysed by omega-amidase: Nit2 (107136365).
  L-Glutamate <=> (S)-1-Pyrroline-5-carboxylate. (S)-1-Pyrroline-5-carboxylate + NAD+ + 2 H2O <=> L-Glutamate + NADH + H+ (R00707, EC 1.2.1.88). Catalysed by 1-pyrroline-5-carboxylate dehydrogenase: Aldh4a1.
  2-Oxoglutarate <=> L-Glutamate. L-Glutamate + NAD+ + H2O <=> 2-Oxoglutarate + Ammonia + NADH + H+ (R00243, EC 1.4.1.3). Catalysed by glutamate dehydrogenase (NAD(P)+): Glud1.
  Glycine + 2-Oxoglutarate <=> Glyoxylate + L-Glutamate. Glycine + H2O + Oxygen <=> Glyoxylate + Ammonia + Hydrogen peroxide (R00366, EC 1.4.3.3). Catalysed by D-amino-acid oxidase: Dao (107154620).
  Glyoxylate <=> Glycolate. Glycolate + NADP+ <=> Glyoxylate + NADPH + H+ (R00465, EC 1.1.1.79). Catalysed by glyoxylate/hydroxypyruvate reductase: Grhpr.
  Glyoxylate <=> (4R)-4-Hydroxy-2-oxoglutarate. (4R)-4-Hydroxy-2-oxoglutarate <=> Pyruvate + Glyoxylate (R00471, EC 4.1.3.16). Catalysed by 4-hydroxy-2-oxoglutarate aldolase: Hoga1 (107149768).
  (4R)-4-Hydroxy-2-oxoglutarate <=> L-erythro-4-Hydroxyglutamate. L-erythro-4-Hydroxyglutamate + 2-Oxoglutarate <=> (4R)-4-Hydroxy-2-oxoglutarate + L-Glutamate (R05052, EC 2.6.1.1). Catalysed by aspartate aminotransferase, cytoplasmic: Got1, Got1l1; aspartate aminotransferase, mitochondrial: Got2, 107159797.
  L-erythro-4-Hydroxyglutamate <=> L-1-Pyrroline-3-hydroxy-5-carboxylate. L-1-Pyrroline-3-hydroxy-5-carboxylate + NAD+ + 2 H2O <=> L-erythro-4-Hydroxyglutamate + NADH + H+ (R04444, EC 1.2.1.88). Catalysed by 1-pyrroline-5-carboxylate dehydrogenase: Aldh4a1.
  L-erythro-4-Hydroxyglutamate <=> L-1-Pyrroline-3-hydroxy-5-carboxylate. L-1-Pyrroline-3-hydroxy-5-carboxylate + NADP+ + 2 H2O <=> L-erythro-4-Hydroxyglutamate + NADPH + H+ (R04445, EC 1.2.1.88). Catalysed by 1-pyrroline-5-carboxylate dehydrogenase: Aldh4a1.
  L-erythro-4-Hydroxyglutamate <=> L-4-Hydroxyglutamate semialdehyde. L-erythro-4-Hydroxyglutamate + NADH + H+ <=> L-4-Hydroxyglutamate semialdehyde + NAD+ + H2O (R05051, EC 1.2.1.88). Catalysed by 1-pyrroline-5-carboxylate dehydrogenase: Aldh4a1.
  L-Serine + Glyoxylate <=> Glycine + Hydroxypyruvate. L-Serine + Pyruvate <=> Hydroxypyruvate + L-Alanine (R00585, EC 2.6.1.51). Catalysed by alanine-glyoxylate transaminase / serine-glyoxylate transaminase / serine-pyruvate transaminase: Agxt.
  Pyridoxine <=> Pyridoxine phosphate. ATP + Pyridoxine <=> ADP + Pyridoxine phosphate (R01909, EC 2.7.1.35). Catalysed by pyridoxine kinase: Pdxk (107136527).
  Pyridoxine <=> Pyridoxine phosphate. Pyridoxine + Orthophosphate <=> Pyridoxine phosphate + H2O (R01911, EC 3.1.3.74). Catalysed by pyridoxal phosphate phosphatase PHOSPHO2: Phospho2 (107136908).
  Hydroxypyruvate <=> 2-Hydroxy-3-oxopropanoate (R01394, EC 5.3.1.22). Catalysed by hydroxypyruvate isomerase: Hyi (107141865).
  Glycine <=> L-2-Amino-3-oxobutanoic acid. Acetyl-CoA + Glycine <=> CoA + L-2-Amino-3-oxobutanoic acid (R00371, EC 2.3.1.29). Catalysed by glycine C-acetyltransferase: Gcat (107139875).
  Glycine <=> L-Threonine. L-Threonine <=> Glycine + Acetaldehyde (R00751, EC 4.1.2.48). Catalysed by threonine aldolase: 107157734.
  L-Threonine <=> L-2-Amino-3-oxobutanoic acid. L-Threonine + NAD+ <=> L-2-Amino-3-oxobutanoic acid + NADH + H+ (R01465, EC 1.1.1.103). Catalysed by threonine 3-dehydrogenase: 107153864.
  L-Aspartate <=> N-Acetyl-L-aspartate. Acetyl-CoA + L-Aspartate <=> CoA + N-Acetyl-L-aspartate (R00487, EC 2.3.1.17). Catalysed by aspartate N-acetyltransferase: Aspnat (107138892).
  L-Aspartate <=> N-Acetyl-L-aspartate. N-Acetyl-L-aspartate + H2O <=> Acetate + L-Aspartate (R00488, EC 3.5.1.15). Catalysed by aspartoacylase: 107155184, Aspa (107159402).
  D-Aspartate <=> Oxaloacetate. D-Aspartate + H2O + Oxygen <=> Oxaloacetate + Ammonia + Hydrogen peroxide (R00359, EC 1.4.3.1). Catalysed by D-aspartate oxidase: Ddo (107154499).
  Acetate <=> Acetyl-CoA. Acetyl-CoA + H2O <=> CoA + Acetate (R00227, EC 3.1.2.1). Catalysed by acetyl-CoA hydrolase: Acot12 (107152369).
  Acetate <=> Acetyl adenylate. ATP + Acetate <=> Diphosphate + Acetyl adenylate (R00316, EC 6.2.1.1). Catalysed by acetyl-CoA synthetase: Acss2, Acss1.
  Acetyl adenylate <=> Acetyl-CoA. Acetyl adenylate + CoA <=> AMP + Acetyl-CoA (R00236, EC 6.2.1.1). Catalysed by acetyl-CoA synthetase: Acss2, Acss1.
  Acetaldehyde <=> Acetate. Acetaldehyde + NAD+ + H2O <=> Acetate + NADH + H+ (R00710, EC 1.2.1.3). Catalysed by aldehyde dehydrogenase (NAD+): Aldh1b1, Aldh16a1, Aldh2, Aldh3a2; aldehyde dehydrogenase family 9 member A1: Aldh9a1; aldehyde dehydrogenase family 7 member A1: Aldh7a1.
  Acetaldehyde <=> Acetate. Acetaldehyde + NADP+ + H2O <=> Acetate + NADPH + H+ (R00711, EC 1.2.1.5). Catalysed by aldehyde dehydrogenase (NAD(P)+): 107135191, 107157016, Aldh3b1, Aldh3a1.
  Pyruvate <=> (R)-Lactate. (R)-Lactate + 2 Ferricytochrome c <=> Pyruvate + 2 Ferrocytochrome c + 2 H+ (R00197, EC 1.1.2.4). Catalysed by D-lactate dehydrogenase (cytochrome): Ldhd (107150901).
  Acetyl phosphate <=> Acetate. Acetyl phosphate + H2O <=> Acetate + Orthophosphate (R00317, EC 3.6.1.7). Catalysed by acylphosphatase: Acyp2 (107137284), 107145606, Acyp1 (107149325), 107151894.
  Pyruvate <=> Acetyl-CoA. Pyruvate + CoA + NAD+ <=> Acetyl-CoA + CO2 + NADH + H+ (R00209, EC 1.2.1.104). Catalysed by pyruvate dehydrogenase E1 component subunit alpha: Pdha2 (107141140), Pdha1 (107144140), 107161117; pyruvate dehydrogenase E1 component subunit beta: Pdhb (107149656); dihydrolipoyl dehydrogenase: Dld; pyruvate dehydrogenase E2 component (dihydrolipoyllysine-residue acetyltransferase): Dlat (107145858).
  Pyruvate <=> (S)-Lactate. (S)-Lactate + NAD+ <=> Pyruvate + NADH + H+ (R00703, EC 1.1.1.27). Catalysed by L-lactate dehydrogenase: Ldha (107135690), Ldhb (107152718), 107153140, 107158177.
  Pyruvate <=> L-Cysteine. L-Cysteine + H2O <=> Hydrogen sulfide + Pyruvate + Ammonia (R00782, EC 4.4.1.1, 4.4.1.13). Catalysed by kynurenine---oxoglutarate transaminase / cysteine-S-conjugate beta-lyase / glutamine---phenylpyruvate transaminase: Kyat1, Kyat3; cystathionine gamma-lyase: Cth.
  L-Cystine <=> Thiocysteine. L-Cystine + H2O <=> Pyruvate + Ammonia + Thiocysteine (R02408, EC 4.4.1.1, 4.4.1.13). Catalysed by kynurenine---oxoglutarate transaminase / cysteine-S-conjugate beta-lyase / glutamine---phenylpyruvate transaminase: Kyat1, Kyat3; cystathionine gamma-lyase: Cth.
  L-Cysteate <=> 3-Sulfopyruvate. L-Cysteate + 2-Oxoglutarate <=> 3-Sulfopyruvate + L-Glutamate (R02433, EC 2.6.1.1). Catalysed by aspartate aminotransferase, cytoplasmic: Got1, Got1l1; aspartate aminotransferase, mitochondrial: Got2, 107159797.
  Pyruvate <=> Mercaptopyruvate. Mercaptopyruvate + Thioredoxin <=> Hydrogen sulfide + Pyruvate + Thioredoxin disulfide (R03105, EC 2.8.1.2). Catalysed by thiosulfate/3-mercaptopyruvate sulfurtransferase: Mpst (107139665), 107139887.
  Mercaptopyruvate <=> L-Cysteine. L-Cysteine + 2-Oxoglutarate <=> Mercaptopyruvate + L-Glutamate (R00895, EC 2.6.1.3). Catalysed by cysteine transaminase: 107142772, Cisd1 (107158212).
  3-Sulfinylpyruvate <=> 3-Sulfino-L-alanine. 3-Sulfino-L-alanine + 2-Oxoglutarate <=> 3-Sulfinylpyruvate + L-Glutamate (R02619, EC 2.6.1.1). Catalysed by aspartate aminotransferase, cytoplasmic: Got1, Got1l1; aspartate aminotransferase, mitochondrial: Got2, 107159797.
  3-Sulfino-L-alanine <=> L-Cysteine. L-Cysteine + Oxygen <=> 3-Sulfino-L-alanine (R00893, EC 1.13.11.20). Catalysed by cysteine dioxygenase: Cdo1 (107144771).
  L-Cysteine + [Enzyme]-cysteine <=> [Enzyme]-S-sulfanylcysteine. [Enzyme]-cysteine + L-Cysteine <=> [Enzyme]-S-sulfanylcysteine + L-Alanine (R07460, EC 2.8.1.7). Catalysed by cysteine desulfurase: Nfs1 (107138588).
  3-Sulfino-L-alanine <=> Hypotaurine. 3-Sulfino-L-alanine <=> Hypotaurine + CO2 (R02466, EC 4.1.1.15, 4.1.1.29). Catalysed by glutamate decarboxylase: Gad1, Gad2; sulfinoalanine decarboxylase / aspartate 1-decarboxylase: Gadl1, Csad.
  Taurine <=> L-Cysteate. L-Cysteate <=> Taurine + CO2 (R01682, EC 4.1.1.15, 4.1.1.29). Catalysed by glutamate decarboxylase: Gad1, Gad2; sulfinoalanine decarboxylase / aspartate 1-decarboxylase: Gadl1, Csad.
  Hypotaurine <=> Taurine. Hypotaurine + NADPH + H+ + Oxygen <=> Taurine + NADP+ + H2O (R12959, EC 1.8.1.-). Catalysed by dimethylaniline monooxygenase (N-oxide forming) / hypotaurine monooxygenase: 107147236, 107147246, Fmo4 (107147384), Fmo1 (107147385), 107147386, 107147388, 107147562, 107158593, Fmo5 (107160375).
  Mercaptopyruvate <=> L-Cysteine. L-Cysteine + 2-Oxoglutarate <=> Mercaptopyruvate + Glutamate (R00896, EC 2.6.1.1). Catalysed by aspartate aminotransferase, cytoplasmic: Got1, Got1l1; aspartate aminotransferase, mitochondrial: Got2, 107159797.
  Phosphoenolpyruvate <=> Pyruvate. Nucleoside triphosphate + Pyruvate <=> NDP + Phosphoenolpyruvate (R02320, EC 2.7.1.40). Catalysed by pyruvate kinase: Pkm; pyruvate kinase isozymes R/L: Pklr.
  Oxaloacetate <=> L-Aspartate. L-Aspartate + H2O + Oxygen <=> Oxaloacetate + Ammonia + Hydrogen peroxide (R00357, EC 1.4.3.2). Catalysed by L-amino-acid oxidase: 107141477, Il4i1, 107159769.
  2-Oxoglutarate <=> Succinyl-CoA. 2-Oxoglutarate + CoA + NAD+ <=> Succinyl-CoA + CO2 + NADH + H+ (R08549, EC 1.2.1.105). Catalysed by 2-oxoglutarate dehydrogenase E1 component: Ogdh, Ogdhl; dihydrolipoyl dehydrogenase: Dld; 2-oxoglutarate dehydrogenase E2 component (dihydrolipoamide succinyltransferase): Dlst.
  D-Glutamate <=> D-Glutamine. D-Glutamine + H2O <=> D-Glutamate + Ammonia (R01579, EC 3.5.1.2). Catalysed by glutaminase: Gls, Gls2.
  D-Glutamate <=> 5-Oxo-D-proline. D-Glutamate <=> 5-Oxo-D-proline + H2O (R01583, EC 4.2.1.48). Catalysed by D-glutamate cyclase: Dglucy (107144620).
  trans,trans-Farnesyl diphosphate <=> Squalene. 2 trans,trans-Farnesyl diphosphate + NADPH + H+ <=> Squalene + 2 Diphosphate + NADP+ (R06223, EC 2.5.1.21). Catalysed by farnesyl-diphosphate farnesyltransferase: Fdft1.
  Lanosterol <=> 4,4-Dimethyl-5alpha-cholesta-8,14,24-trien-3beta-ol. Lanosterol + 6 Reduced ferredoxin + 6 H+ + 3 Oxygen <=> 4,4-Dimethyl-5alpha-cholesta-8,14,24-trien-3beta-ol + Formate + 6 Oxidized ferredoxin + 4 H2O (R12323, EC 1.14.15.36). Catalysed by sterol 14alpha-demethylase: 107160045.
  Zymosterol <=> 5alpha-Cholesta-7,24-dien-3beta-ol (R04804, EC 5.3.3.5). Catalysed by cholestenol Delta-isomerase: Ebp.
  Desmosterol <=> Cholesterol. Cholesterol + NADP+ <=> Desmosterol + H+ + NADPH (R01457, EC 1.3.1.72). Catalysed by Delta24-sterol reductase: Dhcr24.
  7-Dehydrodesmosterol <=> 7-Dehydrocholesterol. 7-Dehydrodesmosterol + NADPH + H+ <=> 7-Dehydrocholesterol + NADP+ (R07507, EC 1.3.1.72). Catalysed by Delta24-sterol reductase: Dhcr24.
  Lathosterol <=> 5alpha-Cholesta-7,24-dien-3beta-ol. Lathosterol + NADP+ <=> 5alpha-Cholesta-7,24-dien-3beta-ol + NADPH + H+ (R05703, EC 1.3.1.72). Catalysed by Delta24-sterol reductase: Dhcr24.
  2-Methylpropanoyl-CoA <=> 2-Methylprop-2-enoyl-CoA. 2-Methylpropanoyl-CoA + Acceptor <=> 2-Methylprop-2-enoyl-CoA + Reduced acceptor (R02661, EC 1.3.8.1, 1.3.8.5, 1.3.8.7, 1.3.99.-). Catalysed by butyryl-CoA dehydrogenase: Acads; acyl-CoA dehydrogenase: Acadm; short-chain 2-methylacyl-CoA dehydrogenase: Acadsb; isobutyryl-CoA dehydrogenase: Acad8 (107153524).
  2-Methylprop-2-enoyl-CoA <=> (S)-3-Hydroxyisobutyryl-CoA. 2-Methylprop-2-enoyl-CoA + H2O <=> (S)-3-Hydroxyisobutyryl-CoA (R04224, EC 4.2.1.17). Catalysed by enoyl-CoA hydratase: Echs1; enoyl-CoA hydratase / 3-hydroxyacyl-CoA dehydrogenase / 3,2-trans-enoyl-CoA isomerase: 107154337, 107154339; enoyl-CoA hydratase / long-chain 3-hydroxyacyl-CoA dehydrogenase: Hadha.
  (S)-3-Hydroxyisobutyryl-CoA <=> (S)-3-Hydroxyisobutyrate. (S)-3-Hydroxyisobutyryl-CoA + H2O <=> CoA + (S)-3-Hydroxyisobutyrate (R05064, EC 3.1.2.4). Catalysed by 3-hydroxyisobutyryl-CoA hydrolase: Hibch.
  (S)-3-Hydroxyisobutyrate <=> (S)-Methylmalonate semialdehyde. (S)-3-Hydroxyisobutyrate + NAD+ <=> (S)-Methylmalonate semialdehyde + NADH + H+ (R05066, EC 1.1.1.31). Catalysed by 3-hydroxyisobutyrate dehydrogenase: Hibadh (107146132).
  (S)-Methylmalonate semialdehyde <=> Propanoyl-CoA. (S)-Methylmalonate semialdehyde + CoA + NAD+ <=> Propanoyl-CoA + CO2 + NADH + H+ (R00935, EC 1.2.1.27). Catalysed by malonate-semialdehyde dehydrogenase (acetylating) / methylmalonate-semialdehyde dehydrogenase: Aldh6a1.
  (S)-Methylmalonate semialdehyde <=> Methylmalonate. (S)-Methylmalonate semialdehyde + NAD+ + H2O <=> Methylmalonate + NADH + H+ (R03869, EC 1.2.1.3). Catalysed by aldehyde dehydrogenase (NAD+): Aldh1b1, Aldh16a1, Aldh2, Aldh3a2; aldehyde dehydrogenase family 9 member A1: Aldh9a1; aldehyde dehydrogenase family 7 member A1: Aldh7a1.
  (S)-Methylmalonate semialdehyde <=> Methylmalonate. Methylmalonate + Hydrogen peroxide <=> (S)-Methylmalonate semialdehyde + Oxygen + H2O (R03871, EC 1.2.3.1). Catalysed by aldehyde oxidase: 107138360, Aox1, 107138591.
  (S)-Methylmalonate semialdehyde <=> L-3-Aminoisobutanoate. L-3-Aminoisobutanoate + 2-Oxoglutarate <=> (S)-Methylmalonate semialdehyde + L-Glutamate (R04188, EC 2.6.1.22). Catalysed by 4-aminobutyrate aminotransferase / (S)-3-amino-2-methylpropionate transaminase: Abat.
  2-Methylpropanoyl-CoA <=> [Dihydrolipoyllysine-residue (2-methylpropanoyl)transferase] S-(2-methylpropanoyl)dihydrolipoyllysine. 2-Methylpropanoyl-CoA + Enzyme N6-(dihydrolipoyl)lysine <=> CoA + [Dihydrolipoyllysine-residue (2-methylpropanoyl)transferase] S-(2-methylpropanoyl)dihydrolipoyllysine (R02662, EC 2.3.1.168). Catalysed by 2-oxoisovalerate dehydrogenase E2 component (dihydrolipoyl transacylase): Dbt.
  (9Z,12Z,15Z)-Octadecatrienoic acid <=> Phosphatidylcholine. Phosphatidylcholine + H2O <=> 1-Acyl-sn-glycero-3-phosphocholine + (9Z,12Z,15Z)-Octadecatrienoic acid (R07859, EC 3.1.1.4). Catalysed by secretory phospholipase A2: Pla2g12a (107141386), Pla2g2d (107141569), Pla2g2a (107141570), Pla2g2f (107141662), Pla2g5 (107141663), Pla2g2c (107142174), 107142175, Pla2g2e (107142176), 107146814, Pla2g12b (107154792), Pla2g3 (107158504), Pla2g1b (107158682); phospholipase B1, membrane-associated: Plb1 (107137030); cytosolic phospholipase A2: Pla2g4d (107137643), Pla2g4e (107137645), Pla2g4f (107138189), Pla2g4b (107138195), Pla2g4a (107147293), Pla2g4c (107151580); calcium-independent phospholipase A2: Pla2g6 (107139867); HRAS-like suppressor 3: 107135944, 107135945, 107135947, Plaat3 (107135948), 107160289, 125612043.
  Phosphatidylcholine <=> Phosphatidate. Phosphatidylcholine + H2O <=> Phosphatidate + Choline (R01310, EC 3.1.4.4). Catalysed by phospholipase D1/2: Pld1 (107149483), Pld2 (107159403); phospholipase D3/4: Pld4 (107151105), Pld3 (107151458).
  Phosphatidylcholine <=> Phosphatidylserine. Phosphatidylcholine + L-Serine <=> Phosphatidylserine + Choline (R07377). Catalysed by phosphatidylserine synthase 1: Ptdss1 (107142521).

This pathway is Metabolic pathways - Marmota marmota marmota (Alpine marmot).
KEGG pathway mmma01100
